AGORA2 Escherichia coli O55 H7 str 3256 97: Galactose metabolism
Organism: Escherichia coli O55 H7 str 3256 97
8 reactions and 9 genes.

- Galactitol 1-phosphate + NAD+ <=> H+ + NADH + D-Tagatose 6-phosphate in the cytosol. Galactitol-1-phosphate dehydrogenase (EC 1.1.1.251), encoded by ECO7815_RS20540. MetaNetX MNXR2713.
- H2O + Lactose => D-Galactose + D-glucose in the cytosol. b-galactosidase (EC 3.2.1.23), encoded by ECO7815_RS17290. MetaNetX MNXR93705.
- ATP + D-Galactose => ADP + D-galactopyranose 1-phosphate + H+ in the cytosol. Galactokinase (EC 2.7.1.6), encoded by ECO7815_RS05490. MetaNetX MNXR32659.
- D-galactopyranose 1-phosphate + H+ + UTP <=> Diphosphate + UDP-D-galactose(2-) in the cytosol. Galactose-1-Phosphate Uridylyltransferase (EC 2.7.7.10, 2.7.7.64), encoded by ECO7815_RS05485. Rhea 14212; KEGG R00502; MetaNetX MNXR100014.
- UDPglucose <=> UDP-D-galactose(2-) in the cytosol. UDPglucose 4-Epimerase (EC 5.1.3.2), encoded by ECO7815_RS20815 or ECO7815_RS05480. KEGG R00291; MetaNetX MNXR105057.
- D-galactopyranose 1-phosphate + UDPglucose <=> D-Glucose 1-phosphate + UDP-D-galactose(2-) in the cytosol. UDPglucose-Hexose-1-Phosphate Uridylyltransferase (EC 2.7.7.12), no gene assigned. KEGG R00955; MetaNetX MNXR105090.
- D-Glucose 1-phosphate + H+ + UTP <=> Diphosphate + UDPglucose in the cytosol. UTP-Glucose-1-Phosphate Uridylyltransferase (EC 2.7.7.9), encoded by ECO7815_RS02735 or ECO7815_RS20820. MetaNetX MNXR69105.
- D-Tagatose 1,6-biphosphate <=> Dihydroxyacetone phosphate + Glyceraldehyde 3-phosphate in the cytosol. Tagatose-bisphosphate aldolase (EC 4.1.2.40), encoded by ECO7815_RS14590. MetaNetX MNXR51075.